Biosynthesis of secondary metabolites - Streptococcus chenjunshii
KEGG pathway schj01110
Organism: Streptococcus chenjunshii (Prokaryotes > Bacteria > Bacilli > Streptococcus)
The steps and any description are KEGG's general ones. This genome's genes are matched to them by orthology.
Only part of this genome's gene assignments is listed here.
Class: Pathway map

Histidine biosynthesis, PRPP => histidine (module M00026, complete in this genome):
1) 5-Phospho-alpha-D-ribose 1-diphosphate <=> 1-(5-Phospho-D-ribosyl)-ATP. Reaction R01071.
2) 1-(5-Phospho-D-ribosyl)-ATP <=> Phosphoribosyl-AMP. 1-(5-Phospho-D-ribosyl)-ATP + H2O <=> Phosphoribosyl-AMP + Diphosphate (R04035, EC 3.6.1.31). Catalysed by phosphoribosyl-ATP pyrophosphohydrolase: hisE (DDV21_007650).
3) Phosphoribosyl-AMP <=> 5-(5-Phospho-D-ribosylaminoformimino)-1-(5-phosphoribosyl)-imidazole-4-carboxamide. Reaction R04037.
4) 5-(5-Phospho-D-ribosylaminoformimino)-1-(5-phosphoribosyl)-imidazole-4-carboxamide <=> N-(5'-Phospho-D-1'-ribulosylformimino)-5-amino-1-(5''-phospho-D-ribosyl)-4-imidazolecarboxamide (R04640, EC 5.3.1.16). Catalysed by phosphoribosylformimino-5-aminoimidazole carboxamide ribotide isomerase: hisA (DDV21_007665).
5) N-(5'-Phospho-D-1'-ribulosylformimino)-5-amino-1-(5''-phospho-D-ribosyl)-4-imidazolecarboxamide <=> D-erythro-1-(Imidazol-4-yl)glycerol 3-phosphate. N-(5'-Phospho-D-1'-ribulosylformimino)-5-amino-1-(5''-phospho-D-ribosyl)-4-imidazolecarboxamide + L-Glutamine <=> D-erythro-1-(Imidazol-4-yl)glycerol 3-phosphate + 1-(5'-Phosphoribosyl)-5-amino-4-imidazolecarboxamide + L-Glutamate (R04558, EC 4.3.2.10). Catalysed by imidazole glycerol-phosphate synthase subunit HisF: hisF (DDV21_007660); imidazole glycerol-phosphate synthase subunit HisH: hisH (DDV21_007670).
6) D-erythro-1-(Imidazol-4-yl)glycerol 3-phosphate <=> 3-(Imidazol-4-yl)-2-oxopropyl phosphate. D-erythro-1-(Imidazol-4-yl)glycerol 3-phosphate <=> 3-(Imidazol-4-yl)-2-oxopropyl phosphate + H2O (R03457, EC 4.2.1.19). Catalysed by imidazoleglycerol-phosphate dehydratase: hisB (DDV21_007675).
7) 3-(Imidazol-4-yl)-2-oxopropyl phosphate <=> L-Histidinol phosphate. L-Histidinol phosphate + 2-Oxoglutarate <=> 3-(Imidazol-4-yl)-2-oxopropyl phosphate + L-Glutamate (R03243, EC 2.6.1.9). Catalysed by histidinol-phosphate aminotransferase: DDV21_007700.
8) L-Histidinol phosphate <=> L-Histidinol. Reaction R03013.
9) L-Histidinol <=> L-Histidinal. L-Histidinol + NAD+ <=> L-Histidinal + NADH + H+ (R03012, EC 1.1.1.23). Catalysed by histidinol dehydrogenase: hisD (DDV21_007685).
10) L-Histidinal <=> L-Histidine. L-Histidinal + H2O + NAD+ <=> L-Histidine + NADH + H+ (R01163, EC 1.1.1.23). Catalysed by histidinol dehydrogenase: hisD.

Valine/isoleucine biosynthesis, pyruvate => valine / 2-oxobutanoate => isoleucine (module M00019, complete in this genome):
1) Pyruvate <=> (S)-2-Acetolactate. (S)-2-Acetolactate + CO2 <=> 2 Pyruvate (R00226, EC 2.2.1.6). Catalysed by acetolactate synthase I/II/III large subunit: DDV21_009965.
2) (S)-2-Acetolactate <=> 3-Hydroxy-3-methyl-2-oxobutanoic acid. Reaction R05071.
3) 3-Hydroxy-3-methyl-2-oxobutanoic acid <=> (R)-2,3-Dihydroxy-3-methylbutanoate. Reaction R04440.
4) (R)-2,3-Dihydroxy-3-methylbutanoate <=> 3-Methyl-2-oxobutanoic acid. (R)-2,3-Dihydroxy-3-methylbutanoate <=> 3-Methyl-2-oxobutanoic acid + H2O (R04441, EC 4.2.1.9). Catalysed by dihydroxy-acid dehydratase: ilvD (DDV21_001980).
5) 3-Methyl-2-oxobutanoic acid <=> L-Valine. L-Valine + 2-Oxoglutarate <=> 3-Methyl-2-oxobutanoic acid + L-Glutamate (R01214, EC 2.6.1.42). Catalysed by branched-chain amino acid aminotransferase: DDV21_005665.
6) New starting compound: 2-Oxobutanoate <=> (S)-2-Aceto-2-hydroxybutanoate. Pyruvate + 2-Oxobutanoate <=> (S)-2-Aceto-2-hydroxybutanoate + CO2 (R08648, EC 2.2.1.6). Catalysed by acetolactate synthase I/II/III large subunit: DDV21_009965.
7) (S)-2-Aceto-2-hydroxybutanoate <=> (R)-3-Hydroxy-3-methyl-2-oxopentanoate. Reaction R05069.
8) (R)-3-Hydroxy-3-methyl-2-oxopentanoate <=> (R)-2,3-Dihydroxy-3-methylpentanoate. Reaction R05068.
9) (R)-2,3-Dihydroxy-3-methylpentanoate <=> (S)-3-Methyl-2-oxopentanoic acid. (R)-2,3-Dihydroxy-3-methylpentanoate <=> (S)-3-Methyl-2-oxopentanoic acid + H2O (R05070, EC 4.2.1.9). Catalysed by dihydroxy-acid dehydratase: ilvD.
10) (S)-3-Methyl-2-oxopentanoic acid <=> L-Isoleucine. L-Isoleucine + 2-Oxoglutarate <=> (S)-3-Methyl-2-oxopentanoic acid + L-Glutamate (R02199, EC 2.6.1.42). Catalysed by branched-chain amino acid aminotransferase: DDV21_005665.

Tryptophan biosynthesis, chorismate => tryptophan (module M00023, complete in this genome):
1) Chorismate <=> Anthranilate. Reaction R00985 or R00986.
2) Anthranilate <=> N-(5-Phospho-D-ribosyl)anthranilate. N-(5-Phospho-D-ribosyl)anthranilate + Diphosphate <=> Anthranilate + 5-Phospho-alpha-D-ribose 1-diphosphate (R01073, EC 2.4.2.18). Catalysed by anthranilate phosphoribosyltransferase: trpD (DDV21_003425).
3) N-(5-Phospho-D-ribosyl)anthranilate <=> 1-(2-Carboxyphenylamino)-1-deoxy-D-ribulose 5-phosphate. Reaction R03509.
4) 1-(2-Carboxyphenylamino)-1-deoxy-D-ribulose 5-phosphate <=> Indoleglycerol phosphate. 1-(2-Carboxyphenylamino)-1-deoxy-D-ribulose 5-phosphate <=> Indoleglycerol phosphate + CO2 + H2O (R03508, EC 4.1.1.48). Catalysed by indole-3-glycerol phosphate synthase: trpC (DDV21_003430).
5) Indoleglycerol phosphate <=> L-Tryptophan. L-Serine + Indoleglycerol phosphate <=> L-Tryptophan + D-Glyceraldehyde 3-phosphate + H2O (R02722, EC 4.2.1.20). Catalysed by tryptophan synthase beta chain: trpB (DDV21_003440).

Leucine biosynthesis, 2-oxoisovalerate => 2-oxoisocaproate (module M00432, complete in this genome):
1) 3-Methyl-2-oxobutanoic acid + Acetyl-CoA <=> alpha-Isopropylmalate. Reaction R01213.
2) alpha-Isopropylmalate <=> (2R,3S)-3-Isopropylmalate. alpha-Isopropylmalate <=> 2-Isopropylmaleate + H2O (R03968, EC 4.2.1.33). Catalysed by 3-isopropylmalate/(R)-2-methylmalate dehydratase large subunit: leuC (DDV21_004195); 3-isopropylmalate/(R)-2-methylmalate dehydratase small subunit: leuD (DDV21_004200). Then: (2R,3S)-3-Isopropylmalate <=> 2-Isopropylmaleate + H2O (R04001, EC 4.2.1.33). Catalysed by 3-isopropylmalate/(R)-2-methylmalate dehydratase large subunit: leuC; 3-isopropylmalate/(R)-2-methylmalate dehydratase small subunit: leuD.
3) (2R,3S)-3-Isopropylmalate => 4-Methyl-2-oxopentanoate. (2R,3S)-3-Isopropylmalate + NAD+ <=> (2S)-2-Isopropyl-3-oxosuccinate + NADH + H+ (R04426, EC 1.1.1.85). Catalysed by 3-isopropylmalate dehydrogenase: leuB (DDV21_004190). Then: 4-Methyl-2-oxopentanoate + CO2 <=> (2S)-2-Isopropyl-3-oxosuccinate (R01652). Non-enzymatic.

dTDP-L-Rha biosynthesis, Glc-1P => dTDP-L-Rha (module M00793, complete in this genome):
1) D-Glucose 1-phosphate <=> dTDP-glucose. dTTP + D-Glucose 1-phosphate <=> Diphosphate + dTDP-glucose (R02328, EC 2.7.7.24). Catalysed by glucose-1-phosphate thymidylyltransferase: rfbA (DDV21_004595).
2) dTDP-glucose <=> dTDP-4-oxo-6-deoxy-D-glucose. dTDP-glucose <=> dTDP-4-oxo-6-deoxy-D-glucose + H2O (R06513, EC 4.2.1.46). Catalysed by dTDP-glucose 4,6-dehydratase: rfbB (DDV21_004605).
3) dTDP-4-oxo-6-deoxy-D-glucose <=> dTDP-4-dehydro-beta-L-rhamnose. Reaction R06514.
4) dTDP-4-dehydro-beta-L-rhamnose <=> dTDP-L-rhamnose. dTDP-L-rhamnose + NADP+ <=> dTDP-4-dehydro-beta-L-rhamnose + NADPH + H+ (R02777, EC 1.1.1.133). Catalysed by dTDP-4-dehydrorhamnose reductase: rfbD (DDV21_007360).

C5 isoprenoid biosynthesis, mevalonate pathway (module M00095, partly present):
1) Acetyl-CoA <=> Acetoacetyl-CoA. 2 Acetyl-CoA <=> CoA + Acetoacetyl-CoA (R00238, EC 2.3.1.9). Catalysed by acetyl-CoA C-acetyltransferase: DDV21_003880.
2) Acetoacetyl-CoA + Acetyl-CoA <=> (S)-3-Hydroxy-3-methylglutaryl-CoA. Reaction R01978.
3) (S)-3-Hydroxy-3-methylglutaryl-CoA <=> (R)-Mevalonate. Reaction R02082.
4) (R)-Mevalonate <=> (R)-5-Phosphomevalonate. ATP + (R)-Mevalonate <=> ADP + (R)-5-Phosphomevalonate (R02245, EC 2.7.1.36). Catalysed by mevalonate kinase: mvk (DDV21_006820).
5) (R)-5-Phosphomevalonate <=> (R)-5-Diphosphomevalonate. ATP + (R)-5-Phosphomevalonate <=> ADP + (R)-5-Diphosphomevalonate (R03245, EC 2.7.4.2). Catalysed by phosphomevalonate kinase: DDV21_006810.
6) (R)-5-Diphosphomevalonate <=> Isopentenyl diphosphate. ATP + (R)-5-Diphosphomevalonate <=> ADP + Orthophosphate + Isopentenyl diphosphate + CO2 (R01121, EC 4.1.1.33). Catalysed by diphosphomevalonate decarboxylase: mvaD (DDV21_006815).
7) Isopentenyl diphosphate <=> Dimethylallyl diphosphate. Reaction R01123.

Trehalose biosynthesis, D-glucose-1P => trehalose (module M00565, partly present):
1) D-Glucose 1-phosphate <=> ADP-glucose. ATP + D-Glucose 1-phosphate <=> Diphosphate + ADP-glucose (R00948, EC 2.7.7.27). Catalysed by glucose-1-phosphate adenylyltransferase: DDV21_004315, glgD (DDV21_004320).
2) ADP-glucose <=> Amylose. ADP-glucose + Amylose <=> ADP + Amylose (R02421, EC 2.4.1.21). Catalysed by starch synthase: glgA (DDV21_004325).
3) Amylose <=> Starch (R02110, EC 2.4.1.18). Catalysed by 1,4-alpha-glucan branching enzyme: glgB (DDV21_004310).
4) Starch <=> Maltodextrin. Reaction R11261.
5) Maltodextrin <=> 1-alpha-D-[(1->4)-alpha-D-Glucosyl](n-1)-alpha-D-glucopyranoside. Reaction R01824.
6) 1-alpha-D-[(1->4)-alpha-D-Glucosyl](n-1)-alpha-D-glucopyranoside <=> alpha,alpha-Trehalose. Reaction R11256.

Ornithine-ammonia cycle (module M00978, partly present):
1) Ammonia <=> L-Glutamine. ATP + L-Glutamate + Ammonia <=> ADP + Orthophosphate + L-Glutamine (R00253, EC 6.3.1.2). Catalysed by glutamine synthetase: glnA (DDV21_001920).
2) L-Glutamine <=> Carbamoyl phosphate. Reaction R00575.
3) Carbamoyl phosphate <=> L-Citrulline. Carbamoyl phosphate + L-Ornithine <=> Orthophosphate + L-Citrulline (R01398, EC 2.1.3.3). Catalysed by ornithine carbamoyltransferase: argF (DDV21_003575).
4) L-Citrulline <=> N-(L-Arginino)succinate. Reaction R01954.
5) N-(L-Arginino)succinate <=> L-Arginine. N-(L-Arginino)succinate <=> Fumarate + L-Arginine (R01086, EC 4.3.2.1). Catalysed by argininosuccinate lyase: argH (DDV21_001660).
6) L-Arginine <=> CO2 + Ammonia. Reaction R13308.

Further reactions:
- Glycine <=> Ammonia. Glycine + Tetrahydrofolate + NAD+ <=> 5,10-Methylenetetrahydrofolate + Ammonia + CO2 + NADH + H+ (R01221, EC 1.4.1.27). Catalysed by dihydrolipoyl dehydrogenase: lpdA (DDV21_004765).
- Riboflavin <=> FMN. ATP + Riboflavin <=> ADP + FMN (R00549, EC 2.7.1.26). Catalysed by riboflavin kinase / FMN adenylyltransferase: DDV21_006410.
- FMN <=> FAD. ATP + FMN <=> Diphosphate + FAD (R00161, EC 2.7.7.2). Catalysed by riboflavin kinase / FMN adenylyltransferase: DDV21_006410.
- D-Fructose 6-phosphate <=> D-Mannose 6-phosphate. D-Mannose 6-phosphate <=> D-Fructose 6-phosphate (R00772, EC 5.3.1.8). Catalysed by mannose-6-phosphate isomerase: manA (DDV21_002435).
- Indoleglycerol phosphate <=> Indole. Indoleglycerol phosphate <=> Indole + D-Glyceraldehyde 3-phosphate (R02340, EC 4.2.1.20). Catalysed by tryptophan synthase beta chain: trpB.
- 4-Phospho-L-aspartate <=> L-Aspartate 4-semialdehyde. L-Aspartate 4-semialdehyde + Orthophosphate + NADP+ <=> 4-Phospho-L-aspartate + NADPH + H+ (R02291, EC 1.2.1.11). Catalysed by aspartate-semialdehyde dehydrogenase: DDV21_006090.
- Phosphoenolpyruvate + D-Erythrose 4-phosphate <=> 2-Dehydro-3-deoxy-D-arabino-heptonate 7-phosphate. Phosphoenolpyruvate + D-Erythrose 4-phosphate + H2O <=> 2-Dehydro-3-deoxy-D-arabino-heptonate 7-phosphate + Orthophosphate (R01826, EC 2.5.1.54). Catalysed by 3-deoxy-7-phosphoheptulonate synthase: DDV21_002655.
- Shikimate 3-phosphate <=> 5-O-(1-Carboxyvinyl)-3-phosphoshikimate. Phosphoenolpyruvate + Shikimate 3-phosphate <=> Orthophosphate + 5-O-(1-Carboxyvinyl)-3-phosphoshikimate (R03460, EC 2.5.1.19). Catalysed by 3-phosphoshikimate 1-carboxyvinyltransferase: aroA (DDV21_007620).
- 5-O-(1-Carboxyvinyl)-3-phosphoshikimate <=> Chorismate. 5-O-(1-Carboxyvinyl)-3-phosphoshikimate <=> Chorismate + Orthophosphate (R01714, EC 4.2.3.5). Catalysed by chorismate synthase: aroC (DDV21_007225).
- L-Serine <=> O-Acetyl-L-serine. L-Serine + Acetyl-CoA <=> O-Acetyl-L-serine + CoA (R00586, EC 2.3.1.30). Catalysed by serine O-acetyltransferase: cysE (DDV21_010785).
- L-Aspartate <=> beta-Alanine. L-Aspartate <=> beta-Alanine + CO2 (R00489, EC 4.1.1.15). Catalysed by glutamate decarboxylase: DDV21_009535.
- O-Phospho-L-homoserine <=> L-Threonine. O-Phospho-L-homoserine + H2O <=> L-Threonine + Orthophosphate (R01466, EC 4.2.3.1). Catalysed by threonine synthase: DDV21_000445.
- Phenylpyruvate <=> L-Phenylalanine. L-Phenylalanine + 2-Oxoglutarate <=> Phenylpyruvate + L-Glutamate (R00694, EC 2.6.1.9). Catalysed by histidinol-phosphate aminotransferase: DDV21_007700.
- Acyl-carrier protein + Malonyl-CoA <=> Malonyl-[acyl-carrier protein]. Malonyl-CoA + Acyl-carrier protein <=> CoA + Malonyl-[acyl-carrier protein] (R01626, EC 2.3.1.39). Catalysed by [acyl-carrier-protein] S-malonyltransferase: fabD (DDV21_010560).
- Acetyl-CoA <=> Malonyl-CoA. ATP + Acetyl-CoA + HCO3- <=> ADP + Orthophosphate + Malonyl-CoA (R00742, EC 6.4.1.2). Catalysed by acetyl-CoA carboxylase, biotin carboxylase subunit: accC (DDV21_010535).
- Malonyl-CoA <=> Dodecanoyl-[acyl-carrier protein]. Malonyl-CoA + Acetyl-CoA <=> Dodecanoyl-[acyl-carrier protein] (R11671). Catalysed by [acyl-carrier-protein] S-malonyltransferase: fabD.
- Pyruvate <=> Phosphoenolpyruvate. ATP + Pyruvate <=> ADP + Phosphoenolpyruvate (R00200, EC 2.7.1.40). Catalysed by pyruvate kinase: pyk (DDV21_005755).
- Pyruvate <=> Acetyl-CoA. Pyruvate + CoA + NAD+ <=> Acetyl-CoA + CO2 + NADH + H+ (R00209, EC 1.2.1.104). Catalysed by pyruvate dehydrogenase E1 component subunit alpha: DDV21_004750; dihydrolipoyl dehydrogenase: lpdA.
- L-Tyrosine <=> 3-(4-Hydroxyphenyl)pyruvate. L-Tyrosine + 2-Oxoglutarate <=> 3-(4-Hydroxyphenyl)pyruvate + L-Glutamate (R00734, EC 2.6.1.9). Catalysed by histidinol-phosphate aminotransferase: DDV21_007700.
- Dimethylallyl diphosphate <=> tRNA containing 6-isopentenyladenosine. Dimethylallyl diphosphate + tRNA adenine <=> Diphosphate + tRNA containing 6-isopentenyladenosine (R01122, EC 2.5.1.75). Catalysed by tRNA dimethylallyltransferase: miaA (DDV21_004530).
- (S)-2-Acetolactate <=> (R)-Acetoin. (S)-2-Acetolactate <=> (R)-Acetoin + CO2 (R02948, EC 4.1.1.5). Catalysed by acetolactate decarboxylase: budA (DDV21_004640).
- Diacetyl <=> (S)-Acetoin. Diacetyl + NADH + H+ <=> (S)-Acetoin + NAD+ (R09078, EC 1.1.1.304). Catalysed by meso-butanediol dehydrogenase / (S,S)-butanediol dehydrogenase / diacetyl reductase: DDV21_002590.
- L-Valine <=> 3-Methyl-2-oxobutanoic acid. L-Valine + Pyruvate <=> 3-Methyl-2-oxobutanoic acid + L-Alanine (R01215, EC 2.6.1.66). Catalysed by alanine-synthesizing transaminase: DDV21_002715.
- 2-Oxoglutarate <=> Succinyl-CoA. 2-Oxoglutarate + CoA + NAD+ <=> Succinyl-CoA + CO2 + NADH + H+ (R08549, EC 1.2.1.105). Catalysed by dihydrolipoyl dehydrogenase: lpdA.
- L-Glutamate <=> L-Glutamyl 5-phosphate. ATP + L-Glutamate <=> ADP + L-Glutamyl 5-phosphate (R00239, EC 2.7.2.11). Catalysed by glutamate 5-kinase: proB (DDV21_009310).
- L-Glutamate <=> N-Acetyl-L-glutamate. Acetyl-CoA + L-Glutamate <=> CoA + N-Acetyl-L-glutamate (R00259, EC 2.3.1.1). Catalysed by glutamate N-acetyltransferase / amino-acid N-acetyltransferase: argJ (DDV21_003990).
- N-Acetyl-L-glutamate <=> N-Acetyl-L-glutamate 5-phosphate. ATP + N-Acetyl-L-glutamate <=> ADP + N-Acetyl-L-glutamate 5-phosphate (R02649, EC 2.7.2.8). Catalysed by acetylglutamate kinase: argB (DDV21_003995).
- 3-Phospho-D-glycerate <=> 3-Phosphonooxypyruvate. 3-Phospho-D-glycerate + NAD+ <=> 3-Phosphonooxypyruvate + NADH + H+ (R01513, EC 1.1.1.95). Catalysed by D-3-phosphoglycerate dehydrogenase / 2-oxoglutarate reductase: DDV21_008705.
- L-Serine <=> O-Phospho-L-serine. O-Phospho-L-serine + H2O <=> L-Serine + Orthophosphate (R00582, EC 3.1.3.3). Catalysed by phosphoserine phosphatase: serB (DDV21_007680).
- O-Phospho-L-serine <=> 3-Phosphonooxypyruvate. O-Phospho-L-serine + 2-Oxoglutarate <=> 3-Phosphonooxypyruvate + L-Glutamate (R04173, EC 2.6.1.52). Catalysed by phosphoserine aminotransferase: DDV21_008715.
- L-Cystathionine <=> L-Homocysteine. L-Cystathionine + H2O <=> L-Homocysteine + Ammonia + Pyruvate (R01286, EC 4.4.1.13). Catalysed by cysteine-S-conjugate beta-lyase: DDV21_004950, DDV21_008840.
- 2-(2'-Methylthio)ethylmalic acid <=> 3-(2'-Methylthio)ethylmalic acid (R08620, EC 4.2.1.170). Catalysed by 3-isopropylmalate/(R)-2-methylmalate dehydratase large subunit: leuC.
- 2-Oxo-5-methylthiopentanoic acid <=> Homomethionine. 2-Oxo-5-methylthiopentanoic acid + L-Amino acid <=> Homomethionine + 2-Oxo acid (R08622, EC 2.6.1.-). Catalysed by branched-chain amino acid aminotransferase: DDV21_005665.
- Ammonia <=> Carbamoyl phosphate. ATP + Ammonia + HCO3- <=> ADP + Carbamoyl phosphate + H2O (R00150, EC 2.7.2.2). Catalysed by carbamate kinase: arcC (DDV21_011215).
- sn-Glycerol 3-phosphate <=> 1-Acyl-sn-glycerol 3-phosphate. Acyl phosphate + sn-Glycerol 3-phosphate <=> 1-Acyl-sn-glycerol 3-phosphate + Orthophosphate (R12241, EC 2.3.1.275). Catalysed by acyl phosphate:glycerol-3-phosphate acyltransferase: plsY (DDV21_005645).
- D-Fructose 6-phosphate <=> D-Fructose 1,6-bisphosphate. ATP + D-Fructose 6-phosphate <=> ADP + D-Fructose 1,6-bisphosphate (R00756, EC 2.7.1.11). Catalysed by 6-phosphofructokinase 1: pfkA (DDV21_005750).
- D-Glyceraldehyde 3-phosphate <=> Glycerone phosphate (R01015, EC 5.3.1.1). Catalysed by triosephosphate isomerase (TIM): DDV21_001470.
- D-Glyceraldehyde 3-phosphate <=> 3-Phospho-D-glyceroyl phosphate. D-Glyceraldehyde 3-phosphate + Orthophosphate + NAD+ <=> 3-Phospho-D-glyceroyl phosphate + NADH + H+ (R01061, EC 1.2.1.12). Catalysed by glyceraldehyde 3-phosphate dehydrogenase (phosphorylating): gap (DDV21_001900).
- D-Glyceraldehyde 3-phosphate + D-Fructose 6-phosphate <=> D-Erythrose 4-phosphate + D-Xylulose 5-phosphate. D-Fructose 6-phosphate + D-Glyceraldehyde 3-phosphate <=> D-Erythrose 4-phosphate + D-Xylulose 5-phosphate (R01067, EC 2.2.1.1). Catalysed by transketolase: tkt (DDV21_009360), tkt (DDV21_011045).
- D-Glyceraldehyde 3-phosphate + Sedoheptulose 7-phosphate <=> D-Xylulose 5-phosphate + D-Ribose 5-phosphate. Sedoheptulose 7-phosphate + D-Glyceraldehyde 3-phosphate <=> D-Ribose 5-phosphate + D-Xylulose 5-phosphate (R01641, EC 2.2.1.1). Catalysed by transketolase: tkt.
- D-Ribose 5-phosphate <=> D-Ribulose 5-phosphate (R01056, EC 5.3.1.6). Catalysed by ribose 5-phosphate isomerase A: rpiA (DDV21_005220); ribose 5-phosphate isomerase B: rpiB (DDV21_008995).
- D-Glyceraldehyde 3-phosphate + Sedoheptulose 7-phosphate <=> D-Erythrose 4-phosphate + D-Fructose 6-phosphate. Sedoheptulose 7-phosphate + D-Glyceraldehyde 3-phosphate <=> D-Erythrose 4-phosphate + D-Fructose 6-phosphate (R08575, EC 2.2.1.2). Catalysed by transaldolase: fsa (DDV21_009365).
- 2-Oxoadipate <=> Glutaryl-CoA. 2-Oxoadipate + CoA + NAD+ <=> Glutaryl-CoA + CO2 + NADH + H+ (R01933, EC 1.2.1.-). Catalysed by dihydrolipoyl dehydrogenase: lpdA.
- Indole <=> L-Tryptophan. L-Serine + Indole <=> L-Tryptophan + H2O (R00674, EC 4.2.1.20). Catalysed by tryptophan synthase beta chain: trpB.
- Agmatine <=> N-Carbamoylputrescine. Agmatine + H2O <=> N-Carbamoylputrescine + Ammonia (R01416, EC 3.5.3.12). Catalysed by agmatine deiminase: aguA (DDV21_011220).
- D-Glucose 1-phosphate <=> alpha-D-Glucose 6-phosphate (R00959, EC 5.4.2.2). Catalysed by phosphoglucomutase: DDV21_006050.
- alpha-D-Glucose 6-phosphate <=> beta-D-Glucose 6-phosphate (R02739, EC 5.3.1.9). Catalysed by glucose-6-phosphate isomerase: DDV21_001495.
- alpha-D-Glucose 6-phosphate <=> beta-D-Fructose 6-phosphate (R02740, EC 5.3.1.9). Catalysed by glucose-6-phosphate isomerase: DDV21_001495.
- alpha-D-Glucose 6-phosphate <=> D-Fructose 6-phosphate (R13199, EC 5.3.1.9). Catalysed by glucose-6-phosphate isomerase: DDV21_001495.
- D-Glucose 1-phosphate <=> D-Glucose 6-phosphate (R08639, EC 5.4.2.2). Catalysed by phosphoglucomutase: DDV21_006050.
- D-Glucose 6-phosphate <=> D-Glucose. ATP + D-Glucose <=> ADP + D-Glucose 6-phosphate (R00299, EC 2.7.1.2). Catalysed by glucokinase: DDV21_003470.
- D-Glucose 6-phosphate <=> D-Fructose 6-phosphate (R00771, EC 5.3.1.9). Catalysed by glucose-6-phosphate isomerase: DDV21_001495.
- 1D-myo-Inositol 3-phosphate <=> myo-Inositol. 1D-myo-Inositol 3-phosphate + H2O <=> myo-Inositol + Orthophosphate (R01187, EC 3.1.3.25). Catalysed by myo-inositol-1(or 4)-monophosphatase: DDV21_006395.
- Starch <=> D-Glucose 1-phosphate. Starch + Orthophosphate <=> Amylose + D-Glucose 1-phosphate (R02111, EC 2.4.1.1). Catalysed by glycogen phosphorylase: DDV21_004330, glgP (DDV21_007420); 4-alpha-glucanotransferase: malQ (DDV21_007425); pullulanase: pulA (DDV21_004305).
- Starch <=> Maltose + Dextrin. Starch <=> Dextrin + Maltose (R02112, EC 3.2.1.1). Catalysed by alpha-amylase: DDV21_008315.
- Maltodextrin <=> Maltose. Maltodextrin + H2O <=> Maltose (R11262, EC 3.2.1.1). Catalysed by alpha-amylase: DDV21_008315.
- Penicillin <=> Penicilloic acid. Penicillin + H2O <=> Penicilloic acid (R06363, EC 3.5.2.6). Catalysed by beta-lactamase class A: DDV21_003845.
- Aminofructose 6-phosphate <=> Iminoerythrose 4-phosphate. Aminofructose 6-phosphate + D-Ribose 5-phosphate <=> Iminoerythrose 4-phosphate + Sedoheptulose 7-phosphate (R06590, EC 2.2.1.1). Catalysed by transketolase: tkt.
- IMP <=> 1-(5'-Phosphoribosyl)-5-formamido-4-imidazolecarboxamide. IMP + H2O <=> 1-(5'-Phosphoribosyl)-5-formamido-4-imidazolecarboxamide (R01127, EC 3.5.4.10). Catalysed by phosphoribosylaminoimidazolecarboxamide formyltransferase / IMP cyclohydrolase: purH (DDV21_000290).
- Xanthosine 5'-phosphate <=> Xanthine. Xanthosine 5'-phosphate + Diphosphate <=> Xanthine + 5-Phospho-alpha-D-ribose 1-diphosphate (R02142, EC 2.4.2.8). Catalysed by hypoxanthine phosphoribosyltransferase: hpt (DDV21_000085).
- Xanthosine <=> Xanthine. Xanthosine + Orthophosphate <=> Xanthine + alpha-D-Ribose 1-phosphate (R02297, EC 2.4.2.1). Catalysed by purine-nucleoside phosphorylase: deoD (DDV21_005235).
- L-Asparagine <=> L-Aspartate. ATP + L-Aspartate + Ammonia <=> AMP + Diphosphate + L-Asparagine (R00483, EC 6.3.1.1). Catalysed by aspartate--ammonia ligase: DDV21_003325.
- (S)-Lactate <=> Pyruvate. (S)-Lactate + NAD+ <=> Pyruvate + NADH + H+ (R00703, EC 1.1.1.27). Catalysed by L-lactate dehydrogenase: DDV21_006285.
- L-Leucine <=> 4-Methyl-2-oxopentanoate. L-Leucine + 2-Oxoglutarate <=> 4-Methyl-2-oxopentanoate + L-Glutamate (R01090, EC 2.6.1.42). Catalysed by branched-chain amino acid aminotransferase: DDV21_005665.
- beta-D-Glucose <=> beta-D-Glucose 6-phosphate. ATP + beta-D-Glucose <=> ADP + beta-D-Glucose 6-phosphate (R01600, EC 2.7.1.2). Catalysed by glucokinase: DDV21_003470.
- alpha-D-Glucose <=> alpha-D-Glucose 6-phosphate. ATP + alpha-D-Glucose <=> ADP + alpha-D-Glucose 6-phosphate (R01786, EC 2.7.1.2). Catalysed by glucokinase: DDV21_003470.
- N-Acetylornithine <=> N-Acetyl-L-glutamate 5-semialdehyde. N-Acetylornithine + 2-Oxoglutarate <=> N-Acetyl-L-glutamate 5-semialdehyde + L-Glutamate (R02283, EC 2.6.1.11). Catalysed by acetylornithine/N-succinyldiaminopimelate aminotransferase: DDV21_004000.
- N6-Acetyl-LL-2,6-diaminoheptanedioate <=> LL-2,6-Diaminoheptanedioate. N6-Acetyl-LL-2,6-diaminoheptanedioate + H2O <=> Acetate + LL-2,6-Diaminoheptanedioate (R02733, EC 3.5.1.47). Catalysed by N-acetyldiaminopimelate deacetylase: DDV21_001550.
- (R,R)-Butane-2,3-diol <=> (R)-Acetoin. (R,R)-Butane-2,3-diol + NAD+ <=> (R)-Acetoin + NADH + H+ (R02946, EC 1.1.1.4). Catalysed by meso-butanediol dehydrogenase / (S,S)-butanediol dehydrogenase / diacetyl reductase: DDV21_002590.
- (S,S)-Butane-2,3-diol <=> (S)-Acetoin. (S,S)-Butane-2,3-diol + NAD+ <=> (S)-Acetoin + NADH + H+ (R03707, EC 1.1.1.76). Catalysed by meso-butanediol dehydrogenase / (S,S)-butanediol dehydrogenase / diacetyl reductase: DDV21_002590.
- 5-Carboxyamino-1-(5-phospho-D-ribosyl)imidazole <=> 1-(5-Phospho-D-ribosyl)-5-amino-4-imidazolecarboxylate (R07405, EC 5.4.99.18). Catalysed by 5-(carboxyamino)imidazole ribonucleotide mutase: purE (DDV21_000380).
- 1-(5-Phospho-D-ribosyl)-5-amino-4-imidazolecarboxylate <=> 1-(5'-Phosphoribosyl)-5-amino-4-(N-succinocarboxamide)-imidazole. ATP + 1-(5-Phospho-D-ribosyl)-5-amino-4-imidazolecarboxylate + L-Aspartate <=> ADP + Orthophosphate + 1-(5'-Phosphoribosyl)-5-amino-4-(N-succinocarboxamide)-imidazole (R04591, EC 6.3.2.6). Catalysed by phosphoribosylaminoimidazole-succinocarboxamide synthase: DDV21_000260.
- 1-(5'-Phosphoribosyl)-5-amino-4-(N-succinocarboxamide)-imidazole <=> 1-(5'-Phosphoribosyl)-5-amino-4-imidazolecarboxamide. 1-(5'-Phosphoribosyl)-5-amino-4-(N-succinocarboxamide)-imidazole <=> Fumarate + 1-(5'-Phosphoribosyl)-5-amino-4-imidazolecarboxamide (R04559, EC 4.3.2.2). Catalysed by adenylosuccinate lyase: DDV21_000405.
- 1-(5'-Phosphoribosyl)-5-amino-4-imidazolecarboxamide <=> 1-(5'-Phosphoribosyl)-5-formamido-4-imidazolecarboxamide. 10-Formyltetrahydrofolate + 1-(5'-Phosphoribosyl)-5-amino-4-imidazolecarboxamide <=> Tetrahydrofolate + 1-(5'-Phosphoribosyl)-5-formamido-4-imidazolecarboxamide (R04560, EC 2.1.2.3). Catalysed by phosphoribosylaminoimidazolecarboxamide formyltransferase / IMP cyclohydrolase: purH.
- N6-Acetyl-LL-2,6-diaminoheptanedioate <=> N-Acetyl-L-2-amino-6-oxopimelate. N6-Acetyl-LL-2,6-diaminoheptanedioate + 2-Oxoglutarate <=> N-Acetyl-L-2-amino-6-oxopimelate + L-Glutamate (R04467, EC 2.6.1.-). Catalysed by aminotransferase: DDV21_000240.
- meso-2,3-Butanediol <=> (R)-Acetoin. meso-2,3-Butanediol + NAD+ <=> (R)-Acetoin + NADH + H+ (R10505, EC 1.1.1.-). Catalysed by meso-butanediol dehydrogenase / (S,S)-butanediol dehydrogenase / diacetyl reductase: DDV21_002590.
- Links Sinigrin and Sinigrin-6-phosphate. Sinigrin + Protein N(pi)-phospho-L-histidine <=> Sinigrin-6-phosphate + Protein histidine (R13791, EC 2.7.1.-). Catalysed by beta-glucoside PTS system EIICBA component: DDV21_008375.
- UDP-glucose <=> D-Glucose 1-phosphate. UTP + D-Glucose 1-phosphate <=> Diphosphate + UDP-glucose (R00289, EC 2.7.7.9). Catalysed by UTP--glucose-1-phosphate uridylyltransferase: galU (DDV21_001565).
- D-Fructose <=> D-Fructose 6-phosphate. ATP + D-Fructose <=> ADP + D-Fructose 6-phosphate (R00760, EC 2.7.1.4). Catalysed by fructokinase: DDV21_002415.
- Sucrose <=> D-Fructose. Sucrose + H2O <=> D-Fructose + D-Glucose (R00801, EC 3.2.1.26). Catalysed by beta-fructofuranosidase: DDV21_001245, DDV21_002395, DDV21_002405.
- Enzyme N6-(dihydrolipoyl)lysine + NAD+ <=> Enzyme N6-(lipoyl)lysine + NADH + H+ (R07618, EC 1.8.1.4). Catalysed by dihydrolipoyl dehydrogenase: lpdA.
- Sinigrin-6-phosphate + H2O <=> Allyl isothiocyanate + Sulfate + D-Glucose 6-phosphate (R13792, EC 3.2.1.86). Catalysed by 6-phospho-beta-glucosidase: DDV21_001015, DDV21_002430, DDV21_005085, DDV21_005110, DDV21_005840, DDV21_005880, DDV21_005970, DDV21_006555, DDV21_008370.

Other genes on the map:
- plsX (DDV21_000250): phosphate acyltransferase [K03621; EC 2.3.1.274]

Modules complete in this genome:
- Valine/isoleucine biosynthesis, pyruvate => valine / 2-oxobutanoate => isoleucine (M00019)
- Cysteine biosynthesis, serine => cysteine (M00021)
- Tryptophan biosynthesis, chorismate => tryptophan (M00023)
- Histidine biosynthesis, PRPP => histidine (M00026)
- Leucine biosynthesis, 2-oxoisovalerate => 2-oxoisocaproate (M00432)
- dTDP-L-Rha biosynthesis, Glc-1P => dTDP-L-Rha (M00793)
